# Non-homologous end-joining - Polaromonas sp. Pch-P
KEGG pathway poo03450
Organism: Polaromonas sp. Pch-P (Prokaryotes > Bacteria > Betaproteobacteria > Polaromonas)
Derived from the reference map by orthology, which does not show that the pathway is active here.
Class: Genetic Information Processing > Replication and repair

[Genes]
* F7R28_12755: Ku protein [K10979]
* ligD (F7R28_12750): DNA ligase D [K01971; EC 6.5.1.1]
